Path2Models BMID000000142641: Glucosinolate biosynthesis
Organism: Bifidobacterium longum subsp. infantis (strain ATCC 15697 / DSM 20088 / JCM 1222 / NCTC 11817 / S12)
3 reactions and 2 genes.
The model assigns no subsystems; reactions are grouped by the KEGG pathway of their KEGG reaction, so a group may be only a fragment of its pathway. Arrows are two-way because the pipeline did not curate directions.

- 3-methyl-2-oxobutanoate + L-glutamate <-> L-valine zwitterion + 2-oxoglutarate in the intracellular. L-Valine:2-oxoglutarate aminotransferase (EC 2.6.1.42, 2.6.1.6), encoded by BLIJ_1629 or BLIJ_1116. KEGG R01214.
- 2-oxoglutarate + L-isoleucine zwitterion <-> (S)-3-methyl-2-oxovalerate + L-glutamate in the intracellular. L-Isoleucine:2-oxoglutarate aminotransferase (EC 2.6.1.42, 2.6.1.67), encoded by BLIJ_1629. KEGG R02199.
- 4-methyl-2-oxopentanoate + L-glutamate <-> L-leucine zwitterion + 2-oxoglutarate in the intracellular. L-Leucine:2-oxoglutarate aminotransferase (EC 2.6.1.42, 2.6.1.6, 2.6.1.67), encoded by BLIJ_1629. KEGG R01090.

Genes: BLIJ_1629, BLIJ_1116